Glutathione metabolism in Mycobacterium tuberculosis (strain ATCC 35801 / TMC 107 / Erdman)
Subsystem of Path2Models BMID000000142448, a genome-scale metabolic model of Mycobacterium tuberculosis (strain ATCC 35801 / TMC 107 / Erdman). It holds 14 reactions and 14 genes.
The model assigns no subsystems; reactions are grouped by the KEGG pathway of their KEGG reaction, so a group may be only a fragment of its pathway. Arrows are two-way because the pipeline did not curate directions.

reaction | equation | compartment | EC | gene rule | PMID
6-phospho-D-gluconate:NADP+ 2-oxidoreductase (decarboxylating) | CO(2) + D-ribulose 5-phosphate(2-) + NADPH <-> 6-phosphonatooxy-D-gluconate + NADP(+) | intracellular | 1.1.1.-, 1.1.1.44 | ERDMAN_1256 or ERDMAN_2033 | -
D-glucose-6-phosphate:NADP+ 1-oxidoreductase | H(+) + 6-O-phosphono-D-glucono-1,5-lactone + NADPH <-> NADP(+) + beta-D-glucose 6-phosphate(2-) | intracellular | 1.1.1.49 | ERDMAN_1255 or ERDMAN_1609 | -
Isocitrate:NADP+ oxidoreductase (decarboxylating) | CO(2) + 2-oxoglutarate + NADPH <-> NADP(+) + isocitrate(3-) | intracellular | 1.1.1.42 | ERDMAN_0079 or ERDMAN_3656 | -
glutathione:NADP+ oxidoreductase | H(+) + glutathione disulfide(2-) + NADPH <-> NADP(+) + 2 glutathione | intracellular | 1.6.4.2, 1.8.1.7 | ERDMAN_3130 | -
glutathione gamma-glutamylaminopeptidase | H2O + glutathione <-> L-cysteinylglycine + L-glutamate | intracellular | 2.3.2.2, 3.4.11.4, 3.4.19.13 | ERDMAN_0855 or ERDMAN_2630 | -
L-cysteinylglycine dipeptidase | H2O + L-cysteinylglycine <-> glycine + L-cysteine zwitterion | intracellular | 3.4.11.1, 3.4.11.2, 3.4.11.23, 3.4.13.-, 3.4.13.18, 3.4.13.3 | ERDMAN_2715 or ERDMAN_2431 | -
L-glutamate:L-cysteine gamma-ligase (ADP-forming) | H(+) + L-gamma-glutamyl-L-cysteinate(1-) + ADP + phosphate <-> ATP + L-cysteine zwitterion + L-glutamate | intracellular | 6.3.2.2 | ERDMAN_4057 | -
(5-Glutamyl)-peptide:amino-acid 5-glutamyltransferase | H2O + R-S-Glutathione <-> H(+) + R-S-Cysteinylglycine + L-glutamate | intracellular | 2.3.2.2 | ERDMAN_0855 or ERDMAN_2630 | -
R04951 | H2O + R-S-Cysteinylglycine <-> S-alkyl-L-cysteine + glycine | intracellular | 3.4.11.1, 3.4.11.2, 3.4.11.23, 3.4.13.- | ERDMAN_2715 or ERDMAN_2431 | -
5-oxo-L-proline amidohydrolase (ATP-hydrolysing) | 2 H2O + ATP + 5-oxo-L-prolinate <-> H(+) + ADP + L-glutamate + phosphate | intracellular | 3.5.2.9 | ERDMAN_0294 | -
glutathione:L-amino-acid 5-glutamyltransferase | H(+) + an L-amino acid + glutathione <-> 5-L-glutamyl amino acid + L-cysteinylglycine | intracellular | 2.3.2.2 | ERDMAN_0855 or ERDMAN_2630 | -
S-adenosylmethioninamine:spermidine 3-aminopropyltransferase | H(+) + 5'-S-methyl-5'-thioadenosine + spermine(4+) <-> spermidine(3+) + S-adenosylmethioninaminium | intracellular | 2.5.1.16, 2.5.1.22 | ERDMAN_2860 | -
S-adenosylmethioninamine:putrescine 3-aminopropyltransferase | H(+) + spermidine(3+) + 5'-S-methyl-5'-thioadenosine <-> putrescine + S-adenosylmethioninaminium | intracellular | 2.5.1.16 | ERDMAN_2860 | -
S-adenosylmethioninamine:cadaverine 3-aminopropyltransferase | H(+) + 5'-S-methyl-5'-thioadenosine + aminopropylcadaverine <-> S-adenosylmethioninaminium + cadaverine | intracellular | 2.5.1.16 | ERDMAN_2860 | -

Genes: ERDMAN_1256, ERDMAN_2033, ERDMAN_1255, ERDMAN_1609, ERDMAN_2860, ERDMAN_2715, ERDMAN_2431, ERDMAN_0855, ERDMAN_2630, ERDMAN_0079, ERDMAN_3656, ERDMAN_4057, ERDMAN_0294, ERDMAN_3130